One subsystem of Path2Models BMID000000142269, a genome-scale metabolic model of Serratia marcescens WW4: 29 reactions and 34 genes.
The model assigns no subsystems; reactions are grouped by the KEGG pathway of their KEGG reaction, so a group may be only a fragment of its pathway. Arrows are two-way because the pipeline did not curate directions.

1. D-fructose-1,6-bisphosphate D-glyceraldehyde-3-phosphate-lyase (glycerone-phosphate-forming), EC 4.1.2.13
   D-fructofuranose 1,6-bisphosphate(4-) <-> D-glyceraldehyde 3-phosphate + glycerone phosphate  (intracellular)
   Genes: SMWW4_v1c36800 or SMWW4_v1c40470

2. 2-dehydro-3-deoxy-D-gluconate-6-phosphate D-glyceraldehyde-3-phosphate-lyase, EC 4.1.2.-, 4.1.2.14
   pyruvate + D-glyceraldehyde 3-phosphate <-> 2-dehydro-3-deoxy-6-phosphonato-D-gluconate(3-)  (intracellular)
   Genes: SMWW4_v1c27800 or SMWW4_v1c44630

3. ATP:2-dehydro-3-deoxy-D-gluconate 6-phosphotransferase, EC 2.7.1.45
   H(+) + 2-dehydro-3-deoxy-6-phosphonato-D-gluconate(3-) + ADP <-> ATP + 2-dehydro-3-deoxy-D-gluconate  (intracellular)
   Genes: SMWW4_v1c00500 or SMWW4_v1c46830

4. 6-Phospho-D-gluconate hydro-lyase(2-dehydro-3-deoxy-6-phospho-D-gluconate-forming), EC 4.2.1.12
   H2O + 2-dehydro-3-deoxy-6-phosphonato-D-gluconate(3-) <-> 6-phosphonatooxy-D-gluconate  (intracellular)
   Genes: SMWW4_v1c44620

5. 6-phospho-D-gluconate:NADP+ 2-oxidoreductase (decarboxylating), EC 1.1.1.-, 1.1.1.44
   CO(2) + D-ribulose 5-phosphate(2-) + NADPH <-> 6-phosphonatooxy-D-gluconate + NADP(+)  (intracellular)
   Genes: SMWW4_v1c15910

6. 6-Phospho-D-glucono-1,5-lactone lactonohydrolase, EC 3.1.1.31
   H2O + 6-O-phosphono-D-glucono-1,5-lactone <-> H(+) + 6-phosphonatooxy-D-gluconate  (intracellular)
   Genes: SMWW4_v1c12740

7. ATP:D-Gluconate 6-phosphotransferase, EC 2.7.1.12
   H(+) + 6-phosphonatooxy-D-gluconate + ADP <-> ATP + D-gluconate  (intracellular)
   Genes: SMWW4_v1c44600 or SMWW4_v1c46010

8. D-Gluconate:(acceptor) 2-oxidoreductase, EC 1.1.99.3
   H(+) + D-gluconate + FAD <-> H(+) + FADH2 + 2-dehydro-D-gluconate  (intracellular)
   Genes: SMWW4_v1c21610 or SMWW4_v1c21620 or SMWW4_v1c00480

9. D-gluconate:NADP+ 2-oxidoreductase, EC 1.1.1.215
   H(+) + 2-dehydro-D-gluconate + NADPH <-> D-gluconate + NADP(+)  (intracellular)
   Genes: SMWW4_v1c00480 or SMWW4_v1c21610 or SMWW4_v1c21620

10. D-glucose-6-phosphate:NADP+ 1-oxidoreductase, EC 1.1.1.49
   H(+) + 6-O-phosphono-D-glucono-1,5-lactone + NADPH <-> NADP(+) + beta-D-glucose 6-phosphate(2-)  (intracellular)
   Genes: SMWW4_v1c27810

11. alpha-D-Glucose 6-phosphate ketol-isomerase, EC 5.1.3.15, 5.3.1.9
   alpha-D-glucose 6-phosphate(2-) <-> beta-D-glucose 6-phosphate(2-)  (intracellular)
   Genes: SMWW4_v1c44450 or SMWW4_v1c27420

12. 2-deoxy-D-ribose-5-phosphate acetaldehyde-lyase (D-glyceraldehyde-3-phosphate-forming), EC 4.1.2.4
   D-glyceraldehyde 3-phosphate + acetaldehyde <-> 2-deoxy-D-ribofuranose 5-phosphate(2-)  (intracellular)
   Genes: SMWW4_v1c06520 or SMWW4_v1c16290

13. R02750, EC 2.7.1.15
   H(+) + 2-deoxy-D-ribofuranose 5-phosphate(2-) + ADP <-> ATP + Deoxyribose  (intracellular)
   Genes: SMWW4_v1c48150

14. 2-deoxy-D-ribose 1-phosphate 1,5-phosphomutase, EC 5.4.2.7
   2-deoxy-alpha-D-ribose 1-phosphate(2-) <-> 2-deoxy-D-ribofuranose 5-phosphate(2-)  (intracellular)
   Genes: SMWW4_v1c06540

15. Sedoheptulose-7-phosphate:D-glyceraldehyde-3-phosphate glycolaldehyde transferase, EC 2.2.1.1
   sedoheptulose 7-phosphate(2-) + D-glyceraldehyde 3-phosphate <-> D-xylulose 5-phosphate(2-) + D-ribose 5-phosphate  (intracellular)
   Genes: SMWW4_v1c40630

16. ATP:D-ribose-5-phosphate diphosphotransferase, EC 2.7.6.1
   H(+) + AMP + 5-phosphoribosyl diphosphate <-> ATP + D-ribose 5-phosphate  (intracellular)
   Genes: SMWW4_v1c20070

17. D-Ribose 1,5-phosphomutase, EC 5.4.2.2, 5.4.2.7
   alpha-D-ribose 1-phosphate(2-) <-> D-ribose 5-phosphate  (intracellular)
   Genes: SMWW4_v1c06540 or SMWW4_v1c12060

18. ATP:D-ribose 5-phosphotransferase, EC 2.7.1.15
   H(+) + ADP + D-ribose 5-phosphate <-> ATP + beta-D-ribose  (intracellular)
   Genes: SMWW4_v1c48150

19. D-ribose-5-phosphate aldose-ketose-isomerase, EC 5.3.1.20, 5.3.1.6
   D-ribulose 5-phosphate(2-) <-> D-ribose 5-phosphate  (intracellular)
   Genes: SMWW4_v1c35980 or SMWW4_v1c40360

20. D-Ribulose-5-phosphate 3-epimerase, EC 5.1.3.1
   D-xylulose 5-phosphate(2-) <-> D-ribulose 5-phosphate(2-)  (intracellular)
   Genes: SMWW4_v1c45550

21. D-Fructose 6-phosphate:D-glyceraldehyde-3-phosphate glycolaldehyde transferase, EC 2.2.1.1
   D-xylulose 5-phosphate(2-) + D-erythrose 4-phosphate(2-) <-> D-glyceraldehyde 3-phosphate + beta-D-fructofuranose 6-phosphate(2-)  (intracellular)
   Genes: SMWW4_v1c40630

22. sedoheptulose-7-phosphate:D-glyceraldehyde-3-phosphate glyceronetransferase, EC 2.2.1.2
   D-erythrose 4-phosphate(2-) + beta-D-fructofuranose 6-phosphate(2-) <-> sedoheptulose 7-phosphate(2-) + D-glyceraldehyde 3-phosphate  (intracellular)
   Genes: SMWW4_v1c06800 or SMWW4_v1c35990

23. ATP:D-fructose-6-phosphate 1-phosphotransferase, EC 2.7.1.11
   H(+) + D-fructofuranose 1,6-bisphosphate(4-) + ADP <-> ATP + beta-D-fructofuranose 6-phosphate(2-)  (intracellular)
   Genes: SMWW4_v1c47380 or SMWW4_v1c04060 or SMWW4_v1c47300

24. D-Fructose-1,6-bisphosphate 1-phosphohydrolase, EC 3.1.3.11
   H2O + D-fructofuranose 1,6-bisphosphate(4-) <-> beta-D-fructofuranose 6-phosphate(2-) + phosphate  (intracellular)
   Genes: SMWW4_v1c04060 or SMWW4_v1c47300 or SMWW4_v1c47380

25. alpha-D-Glucose 6-phosphate ketol-isomerase, EC 5.3.1.9
   beta-D-fructofuranose 6-phosphate(2-) <-> alpha-D-glucose 6-phosphate(2-)  (intracellular)
   Genes: SMWW4_v1c44450

26. ADP:D-fructose-6-phosphate 1-phosphotransferase, EC 2.7.1.146
   H(+) + AMP + D-fructofuranose 1,6-bisphosphate(4-) <-> ADP + beta-D-fructofuranose 6-phosphate(2-)  (intracellular)
   Genes: SMWW4_v1c04060 or SMWW4_v1c47300 or SMWW4_v1c47380

27. ATP:ribose-1,5-bisphosphate phosphotransferase, EC 2.7.4.23
   5-phosphoribosyl diphosphate + ADP <-> ATP + alpha-D-ribose 1,5-bisphosphate  (intracellular)
   Genes: SMWW4_v1c04570

28. D-glucose:ubiquinone oxidoreductase, EC 1.1.5.2
   D-glucono-1,5-lactone + Ubiquinol <-> D-glucopyranose + Ubiquinone  (intracellular)
   Genes: SMWW4_v1c31220

29. D-glucose:acceptor 1-oxidoreductase, EC 1.1.99.10, 1.1.99.35
   AH2 + D-glucono-1,5-lactone <-> D-glucopyranose + an oxidized electron acceptor  (intracellular)
   Genes: SMWW4_v1c31220

Subsystem: Pentose phosphate pathway